# Metabolic pathways - Dipodomys ordii (Ord's kangaroo rat) (part 8 of 14)
KEGG pathway dord01100
Organism: Dipodomys ordii (Ord's kangaroo rat) (Eukaryotes > Animals > Mammals > Rodents)
Derived from the reference map by orthology, which does not show that the pathway is active here.

Further reactions
  (4R)-4-Hydroxy-2-oxoglutarate <=> L-erythro-4-Hydroxyglutamate. L-erythro-4-Hydroxyglutamate + 2-Oxoglutarate <=> (4R)-4-Hydroxy-2-oxoglutarate + L-Glutamate (R05052, EC 2.6.1.1). Catalysed by aspartate aminotransferase, cytoplasmic: Got1, Got1l1; aspartate aminotransferase, mitochondrial: Got2.
  L-erythro-4-Hydroxyglutamate <=> L-1-Pyrroline-3-hydroxy-5-carboxylate. L-1-Pyrroline-3-hydroxy-5-carboxylate + NAD+ + 2 H2O <=> L-erythro-4-Hydroxyglutamate + NADH + H+ (R04444, EC 1.2.1.88). Catalysed by 1-pyrroline-5-carboxylate dehydrogenase: Aldh4a1.
  L-erythro-4-Hydroxyglutamate <=> L-1-Pyrroline-3-hydroxy-5-carboxylate. L-1-Pyrroline-3-hydroxy-5-carboxylate + NADP+ + 2 H2O <=> L-erythro-4-Hydroxyglutamate + NADPH + H+ (R04445, EC 1.2.1.88). Catalysed by 1-pyrroline-5-carboxylate dehydrogenase: Aldh4a1.
  L-erythro-4-Hydroxyglutamate <=> L-4-Hydroxyglutamate semialdehyde. L-erythro-4-Hydroxyglutamate + NADH + H+ <=> L-4-Hydroxyglutamate semialdehyde + NAD+ + H2O (R05051, EC 1.2.1.88). Catalysed by 1-pyrroline-5-carboxylate dehydrogenase: Aldh4a1.
  L-Serine + Glyoxylate <=> Glycine + Hydroxypyruvate. L-Serine + Pyruvate <=> Hydroxypyruvate + L-Alanine (R00585, EC 2.6.1.51). Catalysed by alanine-glyoxylate transaminase / serine-glyoxylate transaminase / serine-pyruvate transaminase: Agxt.
  Pyridoxine <=> Pyridoxine phosphate. ATP + Pyridoxine <=> ADP + Pyridoxine phosphate (R01909, EC 2.7.1.35). Catalysed by pyridoxine kinase: Pdxk (105993963).
  Pyridoxine <=> Pyridoxine phosphate. Pyridoxine + Orthophosphate <=> Pyridoxine phosphate + H2O (R01911, EC 3.1.3.74). Catalysed by pyridoxal phosphatase: Pdxp (105992004); pyridoxal phosphate phosphatase PHOSPHO2: Phospho2 (105993667).
  Hydroxypyruvate <=> 2-Hydroxy-3-oxopropanoate (R01394, EC 5.3.1.22). Catalysed by hydroxypyruvate isomerase: Hyi (105986135).
  Glycine <=> L-2-Amino-3-oxobutanoic acid. Acetyl-CoA + Glycine <=> CoA + L-2-Amino-3-oxobutanoic acid (R00371, EC 2.3.1.29). Catalysed by glycine C-acetyltransferase: Gcat (105992112).
  Glycine <=> L-Threonine. L-Threonine <=> Glycine + Acetaldehyde (R00751, EC 4.1.2.48). Catalysed by threonine aldolase: 106003259.
  L-Threonine <=> L-2-Amino-3-oxobutanoic acid. L-Threonine + NAD+ <=> L-2-Amino-3-oxobutanoic acid + NADH + H+ (R01465, EC 1.1.1.103). Catalysed by threonine 3-dehydrogenase: 105991549.
  L-Aspartate <=> N-Acetyl-L-aspartate. N-Acetyl-L-aspartate + H2O <=> Acetate + L-Aspartate (R00488, EC 3.5.1.15). Catalysed by aspartoacylase: Aspa (105983499).
  D-Aspartate <=> Oxaloacetate. D-Aspartate + H2O + Oxygen <=> Oxaloacetate + Ammonia + Hydrogen peroxide (R00359, EC 1.4.3.1). Catalysed by D-aspartate oxidase: Ddo (105990124).
  Acetate <=> Acetyl-CoA. Acetyl-CoA + H2O <=> CoA + Acetate (R00227, EC 3.1.2.1). Catalysed by acetyl-CoA hydrolase: Acot12 (105985401).
  Acetate <=> Acetyl adenylate. ATP + Acetate <=> Diphosphate + Acetyl adenylate (R00316, EC 6.2.1.1). Catalysed by acetyl-CoA synthetase: Acss2, Acss1.
  Acetyl adenylate <=> Acetyl-CoA. Acetyl adenylate + CoA <=> AMP + Acetyl-CoA (R00236, EC 6.2.1.1). Catalysed by acetyl-CoA synthetase: Acss2, Acss1.
  Acetaldehyde <=> Acetate. Acetaldehyde + NAD+ + H2O <=> Acetate + NADH + H+ (R00710, EC 1.2.1.3). Catalysed by aldehyde dehydrogenase (NAD+): Aldh3a2, Aldh2; aldehyde dehydrogenase family 9 member A1: Aldh9a1; aldehyde dehydrogenase family 7 member A1: Aldh7a1.
  Acetaldehyde <=> Acetate. Acetaldehyde + NADP+ + H2O <=> Acetate + NADPH + H+ (R00711, EC 1.2.1.5). Catalysed by aldehyde dehydrogenase (NAD(P)+): Aldh3a1, Aldh3b2, Aldh3b1.
  Pyruvate <=> (R)-Lactate. (R)-Lactate + 2 Ferricytochrome c <=> Pyruvate + 2 Ferrocytochrome c + 2 H+ (R00197, EC 1.1.2.4). Catalysed by D-lactate dehydrogenase (cytochrome): Ldhd (105983033).
  Acetyl phosphate <=> Acetate. Acetyl phosphate + H2O <=> Acetate + Orthophosphate (R00317, EC 3.6.1.7). Catalysed by acylphosphatase: Acyp1 (105985480), Acyp2 (105986824).
  Pyruvate <=> Acetyl-CoA. Pyruvate + CoA + NAD+ <=> Acetyl-CoA + CO2 + NADH + H+ (R00209, EC 1.2.1.104). Catalysed by pyruvate dehydrogenase E1 component subunit alpha: Pdha1 (105993301), 105995863; pyruvate dehydrogenase E1 component subunit beta: Pdhb (105981343); dihydrolipoyl dehydrogenase: Dld; pyruvate dehydrogenase E2 component (dihydrolipoyllysine-residue acetyltransferase): Dlat (105980845).
  Pyruvate <=> (S)-Lactate. (S)-Lactate + NAD+ <=> Pyruvate + NADH + H+ (R00703, EC 1.1.1.27). Catalysed by L-lactate dehydrogenase: 105988035, 105988070, Ldhb (105992275), 105993236, 105993607.
  Pyruvate <=> L-Cysteine. L-Cysteine + H2O <=> Hydrogen sulfide + Pyruvate + Ammonia (R00782, EC 4.4.1.1, 4.4.1.13). Catalysed by kynurenine---oxoglutarate transaminase / cysteine-S-conjugate beta-lyase / glutamine---phenylpyruvate transaminase: Kyat1, Kyat3; cystathionine gamma-lyase: Cth.
  L-Cystine <=> Thiocysteine. L-Cystine + H2O <=> Pyruvate + Ammonia + Thiocysteine (R02408, EC 4.4.1.1, 4.4.1.13). Catalysed by kynurenine---oxoglutarate transaminase / cysteine-S-conjugate beta-lyase / glutamine---phenylpyruvate transaminase: Kyat1, Kyat3; cystathionine gamma-lyase: Cth.
  L-Cysteate <=> 3-Sulfopyruvate. L-Cysteate + 2-Oxoglutarate <=> 3-Sulfopyruvate + L-Glutamate (R02433, EC 2.6.1.1). Catalysed by aspartate aminotransferase, cytoplasmic: Got1, Got1l1; aspartate aminotransferase, mitochondrial: Got2.
  Pyruvate <=> Mercaptopyruvate. Mercaptopyruvate + Thioredoxin <=> Hydrogen sulfide + Pyruvate + Thioredoxin disulfide (R03105, EC 2.8.1.2). Catalysed by thiosulfate/3-mercaptopyruvate sulfurtransferase: Tst (105992082), Mpst (105992083).
  Mercaptopyruvate <=> L-Cysteine. L-Cysteine + 2-Oxoglutarate <=> Mercaptopyruvate + L-Glutamate (R00895, EC 2.6.1.3). Catalysed by cysteine transaminase: Cisd1 (105986338).
  3-Sulfinylpyruvate <=> 3-Sulfino-L-alanine. 3-Sulfino-L-alanine + 2-Oxoglutarate <=> 3-Sulfinylpyruvate + L-Glutamate (R02619, EC 2.6.1.1). Catalysed by aspartate aminotransferase, cytoplasmic: Got1, Got1l1; aspartate aminotransferase, mitochondrial: Got2.
  L-Cysteine + [Enzyme]-cysteine <=> [Enzyme]-S-sulfanylcysteine. [Enzyme]-cysteine + L-Cysteine <=> [Enzyme]-S-sulfanylcysteine + L-Alanine (R07460, EC 2.8.1.7). Catalysed by cysteine desulfurase: Nfs1 (105981734).
  3-Sulfino-L-alanine <=> Hypotaurine. 3-Sulfino-L-alanine <=> Hypotaurine + CO2 (R02466, EC 4.1.1.15, 4.1.1.29). Catalysed by glutamate decarboxylase: Gad2, Gad1; sulfinoalanine decarboxylase / aspartate 1-decarboxylase: Gadl1, Csad.
  Taurine <=> L-Cysteate. L-Cysteate <=> Taurine + CO2 (R01682, EC 4.1.1.15, 4.1.1.29). Catalysed by glutamate decarboxylase: Gad2, Gad1; sulfinoalanine decarboxylase / aspartate 1-decarboxylase: Gadl1, Csad.
  Hypotaurine <=> Taurine. Hypotaurine + NADPH + H+ + Oxygen <=> Taurine + NADP+ + H2O (R12959, EC 1.8.1.-). Catalysed by dimethylaniline monooxygenase (N-oxide forming) / hypotaurine monooxygenase: Fmo3 (105985178), Fmo2 (105985268), Fmo4 (105985287), Fmo1 (105985289), 105987095, 105987096, 105989614, 105989615, 105989616.
  Mercaptopyruvate <=> L-Cysteine. L-Cysteine + 2-Oxoglutarate <=> Mercaptopyruvate + Glutamate (R00896, EC 2.6.1.1). Catalysed by aspartate aminotransferase, cytoplasmic: Got1, Got1l1; aspartate aminotransferase, mitochondrial: Got2.
  Phosphoenolpyruvate <=> Pyruvate. Nucleoside triphosphate + Pyruvate <=> NDP + Phosphoenolpyruvate (R02320, EC 2.7.1.40). Catalysed by pyruvate kinase: Pkm; pyruvate kinase isozymes R/L: Pklr.
  Oxaloacetate <=> L-Aspartate. L-Aspartate + H2O + Oxygen <=> Oxaloacetate + Ammonia + Hydrogen peroxide (R00357, EC 1.4.3.2). Catalysed by L-amino-acid oxidase: 105985117, 105985269, 105986039, Il4i1.
  2-Oxoglutarate <=> Succinyl-CoA. 2-Oxoglutarate + CoA + NAD+ <=> Succinyl-CoA + CO2 + NADH + H+ (R08549, EC 1.2.1.105). Catalysed by 2-oxoglutarate dehydrogenase E1 component: Ogdh, Ogdhl; dihydrolipoyl dehydrogenase: Dld; 2-oxoglutarate dehydrogenase E2 component (dihydrolipoamide succinyltransferase): Dlst.
  D-Glutamate <=> D-Glutamine. D-Glutamine + H2O <=> D-Glutamate + Ammonia (R01579, EC 3.5.1.2). Catalysed by glutaminase: Gls2, Gls.
  trans,trans-Farnesyl diphosphate <=> Squalene. 2 trans,trans-Farnesyl diphosphate + NADPH + H+ <=> Squalene + 2 Diphosphate + NADP+ (R06223, EC 2.5.1.21). Catalysed by farnesyl-diphosphate farnesyltransferase: Fdft1.
  Lanosterol <=> 4,4-Dimethyl-5alpha-cholesta-8,14,24-trien-3beta-ol. Lanosterol + 6 Reduced ferredoxin + 6 H+ + 3 Oxygen <=> 4,4-Dimethyl-5alpha-cholesta-8,14,24-trien-3beta-ol + Formate + 6 Oxidized ferredoxin + 4 H2O (R12323, EC 1.14.15.36). Catalysed by sterol 14alpha-demethylase: 105992921, 105992922.
  Zymosterol <=> 5alpha-Cholesta-7,24-dien-3beta-ol (R04804, EC 5.3.3.5). Catalysed by cholestenol Delta-isomerase: 105992298, Ebp.
  Desmosterol <=> Cholesterol. Cholesterol + NADP+ <=> Desmosterol + H+ + NADPH (R01457, EC 1.3.1.72). Catalysed by Delta24-sterol reductase: Dhcr24.
  7-Dehydrodesmosterol <=> 7-Dehydrocholesterol. 7-Dehydrodesmosterol + NADPH + H+ <=> 7-Dehydrocholesterol + NADP+ (R07507, EC 1.3.1.72). Catalysed by Delta24-sterol reductase: Dhcr24.
  Lathosterol <=> 5alpha-Cholesta-7,24-dien-3beta-ol. Lathosterol + NADP+ <=> 5alpha-Cholesta-7,24-dien-3beta-ol + NADPH + H+ (R05703, EC 1.3.1.72). Catalysed by Delta24-sterol reductase: Dhcr24.
  2-Methylpropanoyl-CoA <=> 2-Methylprop-2-enoyl-CoA. 2-Methylpropanoyl-CoA + Acceptor <=> 2-Methylprop-2-enoyl-CoA + Reduced acceptor (R02661, EC 1.3.8.1, 1.3.8.5, 1.3.8.7, 1.3.99.-). Catalysed by butyryl-CoA dehydrogenase: Acads; acyl-CoA dehydrogenase: Acadm; short-chain 2-methylacyl-CoA dehydrogenase: Acadsb; isobutyryl-CoA dehydrogenase: Acad8 (105980892).
  2-Methylprop-2-enoyl-CoA <=> (S)-3-Hydroxyisobutyryl-CoA. 2-Methylprop-2-enoyl-CoA + H2O <=> (S)-3-Hydroxyisobutyryl-CoA (R04224, EC 4.2.1.17). Catalysed by enoyl-CoA hydratase: Echs1; enoyl-CoA hydratase / 3-hydroxyacyl-CoA dehydrogenase / 3,2-trans-enoyl-CoA isomerase: 105999704, 105999705; enoyl-CoA hydratase / long-chain 3-hydroxyacyl-CoA dehydrogenase: Hadha.
  (S)-3-Hydroxyisobutyryl-CoA <=> (S)-3-Hydroxyisobutyrate. (S)-3-Hydroxyisobutyryl-CoA + H2O <=> CoA + (S)-3-Hydroxyisobutyrate (R05064, EC 3.1.2.4). Catalysed by 3-hydroxyisobutyryl-CoA hydrolase: Hibch.
  (S)-3-Hydroxyisobutyrate <=> (S)-Methylmalonate semialdehyde. (S)-3-Hydroxyisobutyrate + NAD+ <=> (S)-Methylmalonate semialdehyde + NADH + H+ (R05066, EC 1.1.1.31). Catalysed by 3-hydroxyisobutyrate dehydrogenase: Hibadh (105991706).
  (S)-Methylmalonate semialdehyde <=> Propanoyl-CoA. (S)-Methylmalonate semialdehyde + CoA + NAD+ <=> Propanoyl-CoA + CO2 + NADH + H+ (R00935, EC 1.2.1.27). Catalysed by malonate-semialdehyde dehydrogenase (acetylating) / methylmalonate-semialdehyde dehydrogenase: Aldh6a1.
  (S)-Methylmalonate semialdehyde <=> Methylmalonate. (S)-Methylmalonate semialdehyde + NAD+ + H2O <=> Methylmalonate + NADH + H+ (R03869, EC 1.2.1.3). Catalysed by aldehyde dehydrogenase (NAD+): Aldh3a2, Aldh2; aldehyde dehydrogenase family 9 member A1: Aldh9a1; aldehyde dehydrogenase family 7 member A1: Aldh7a1.
  (S)-Methylmalonate semialdehyde <=> Methylmalonate. Methylmalonate + Hydrogen peroxide <=> (S)-Methylmalonate semialdehyde + Oxygen + H2O (R03871, EC 1.2.3.1). Catalysed by aldehyde oxidase: Aox1, 105983958, 105984047, 105997286.
  (S)-Methylmalonate semialdehyde <=> L-3-Aminoisobutanoate. L-3-Aminoisobutanoate + 2-Oxoglutarate <=> (S)-Methylmalonate semialdehyde + L-Glutamate (R04188, EC 2.6.1.22). Catalysed by 4-aminobutyrate aminotransferase / (S)-3-amino-2-methylpropionate transaminase: Abat.
  2-Methylpropanoyl-CoA <=> [Dihydrolipoyllysine-residue (2-methylpropanoyl)transferase] S-(2-methylpropanoyl)dihydrolipoyllysine. 2-Methylpropanoyl-CoA + Enzyme N6-(dihydrolipoyl)lysine <=> CoA + [Dihydrolipoyllysine-residue (2-methylpropanoyl)transferase] S-(2-methylpropanoyl)dihydrolipoyllysine (R02662, EC 2.3.1.168). Catalysed by 2-oxoisovalerate dehydrogenase E2 component (dihydrolipoyl transacylase): Dbt.
  (9Z,12Z,15Z)-Octadecatrienoic acid <=> Phosphatidylcholine. Phosphatidylcholine + H2O <=> 1-Acyl-sn-glycero-3-phosphocholine + (9Z,12Z,15Z)-Octadecatrienoic acid (R07859, EC 3.1.1.4). Catalysed by secretory phospholipase A2: Pla2g10 (105981858), Pla2g3 (105984155), Pla2g1b (105984260), Pla2g12a (105991210), Pla2g12b (105992634), Pla2g2c (105996800), Pla2g2f (105998016), Pla2g2e (105998924), Pla2g2a (106000432), Pla2g2d (106000443), Pla2g5 (106000450); phospholipase B1, membrane-associated: Plb1 (105983582); cytosolic phospholipase A2: Pla2g4e (105980999), Pla2g4d (105981078), 105981182, Pla2g4a (105989682), Pla2g4c (106000934); calcium-independent phospholipase A2: Pla2g6 (105991995); HRAS-like suppressor 3: 105989113.
  Phosphatidylcholine <=> Phosphatidate. Phosphatidylcholine + H2O <=> Phosphatidate + Choline (R01310, EC 3.1.4.4). Catalysed by phospholipase D1/2: Pld2 (105983544), Pld1 (105985564); phospholipase D3/4: Pld4 (105985587), Pld3 (105998100).
  Phosphatidylcholine <=> Phosphatidylserine. Phosphatidylcholine + L-Serine <=> Phosphatidylserine + Choline (R07377). Catalysed by phosphatidylserine synthase 1: Ptdss1 (105982835).
  (9Z,12Z,15Z)-Octadecatrienoic acid <=> Phosphatidylcholine. Phosphatidylcholine + H2O <=> 2-Acyl-sn-glycero-3-phosphocholine + (9Z,12Z,15Z)-Octadecatrienoic acid (R07860, EC 3.1.1.32). Catalysed by HRAS-like suppressor 3: 105989113.
  Phenylpyruvate <=> 2-Hydroxyphenylacetate. Phenylpyruvate + Oxygen <=> 2-Hydroxyphenylacetate + CO2 (R01372, EC 1.13.11.27). Catalysed by 4-hydroxyphenylpyruvate dioxygenase: Hpd.
  Phenylpyruvate <=> 2-Hydroxy-3-phenylpropenoate (R01378, EC 5.3.2.1). Catalysed by phenylpyruvate tautomerase: Mif (105984214).
  L-Phenylalanine <=> Phenylpyruvate. L-Phenylalanine + H2O + Oxygen <=> Phenylpyruvate + Ammonia + Hydrogen peroxide (R00689, EC 1.4.3.2). Catalysed by L-amino-acid oxidase: 105985117, 105985269, 105986039, Il4i1.
  Phenylacetic acid <=> Phenylacetaldehyde. Phenylacetaldehyde + NAD+ + H2O <=> Phenylacetic acid + NADH + H+ (R02536, EC 1.2.1.5). Catalysed by aldehyde dehydrogenase (NAD(P)+): Aldh3a1, Aldh3b2, Aldh3b1.
  Phenylacetic acid <=> Phenylacetaldehyde. Phenylacetaldehyde + NADP+ + H2O <=> Phenylacetic acid + NADPH + H+ (R02537, EC 1.2.1.5). Catalysed by aldehyde dehydrogenase (NAD(P)+): Aldh3a1, Aldh3b2, Aldh3b1.
  3-Fumarylpyruvate <=> Fumarate + Pyruvate. 3-Fumarylpyruvate + H2O <=> Fumarate + Pyruvate (R01085, EC 3.7.1.5). Catalysed by acylpyruvate hydrolase: Fahd1 (106002889).
  Gentisate aldehyde <=> 2,5-Dihydroxybenzoate. 2,5-Dihydroxybenzoate + Hydrogen peroxide <=> Gentisate aldehyde + Oxygen + H2O (R02657, EC 1.2.3.1). Catalysed by aldehyde oxidase: Aox1, 105983958, 105984047, 105997286.
  L-Phenylalanine <=> Phenethylamine. L-Phenylalanine <=> Phenethylamine + CO2 (R00699, EC 4.1.1.28). Catalysed by aromatic-L-amino-acid/L-tryptophan decarboxylase: Ddc.
  L-Phenylalanine <=> L-Tyrosine. Tetrahydrobiopterin + L-Phenylalanine + Oxygen <=> Dihydrobiopterin + L-Tyrosine + H2O (R01795, EC 1.14.16.1). Catalysed by phenylalanine-4-hydroxylase: Pah (105989305).
  L-Tyrosine + 3,4-Dihydroxy-L-phenylalanine <=> Dopaquinone. 3,4-Dihydroxy-L-phenylalanine + L-Tyrosine + Oxygen <=> Dopaquinone + 3,4-Dihydroxy-L-phenylalanine + H2O (R02078, EC 1.14.18.1). Catalysed by tyrosinase: Tyr.
  3-(4-Hydroxyphenyl)pyruvate <=> 2-Hydroxy-3-(4-hydroxyphenyl)propenoate (R03342, EC 5.3.2.1). Catalysed by phenylpyruvate tautomerase: Mif.
  4-Hydroxyphenylacetaldehyde <=> 4-Hydroxyphenylacetate. 4-Hydroxyphenylacetaldehyde + NAD+ + H2O <=> 4-Hydroxyphenylacetate + NADH + H+ (R02695, EC 1.2.1.5). Catalysed by aldehyde dehydrogenase (NAD(P)+): Aldh3a1, Aldh3b2, Aldh3b1.
  4-Hydroxyphenylacetaldehyde <=> 4-Hydroxyphenylacetate. 4-Hydroxyphenylacetaldehyde + NADP+ + H2O <=> 4-Hydroxyphenylacetate + NADPH + H+ (R02697, EC 1.2.1.5). Catalysed by aldehyde dehydrogenase (NAD(P)+): Aldh3a1, Aldh3b2, Aldh3b1.
  Mandelonitrile <=> Prunasin. Prunasin + H2O <=> Mandelonitrile + D-Glucose (R02558, EC 3.2.1.21). Catalysed by beta-glucosidase: 105980351.
  Prunasin <=> Amygdalin. Prunasin + D-Glucose <=> Amygdalin + H2O (R02985, EC 3.2.1.21). Catalysed by beta-glucosidase: 105980351.
  Quercetin <=> Isoquercitrin. Isoquercitrin + H2O <=> Quercetin + beta-D-Glucose (R13065, EC 3.2.1.21). Catalysed by beta-glucosidase: 105980351.
  4-Coumaryl alcohol <=> p-Hydroxyphenyl lignin (R04007, EC 1.11.1.7). Catalysed by peroxiredoxin 6: Prdx6 (105985279).
  Coniferyl alcohol <=> Guaiacyl lignin (R02596, EC 1.11.1.7). Catalysed by peroxiredoxin 6: Prdx6.
  Sinapyl alcohol <=> Syringyl lignin (R03919, EC 1.11.1.7). Catalysed by peroxiredoxin 6: Prdx6.
  cis-Aconitate <=> Itaconate. cis-Aconitate <=> Itaconate + CO2 (R02243, EC 4.1.1.6). Catalysed by aconitate decarboxylase: Acod1 (105995704).
  Citrate <=> beta-Citryl-L-glutamate. ATP + Citrate + L-Glutamate <=> ADP + Orthophosphate + beta-Citryl-L-glutamate (R10677, EC 6.3.1.17). Catalysed by beta-citrylglutamate/N-acetylaspartylglutamate synthase: Rimklb (105991108).
  3-Phospho-D-glyceroyl phosphate <=> 2,3-Bisphospho-D-glycerate (R01662, EC 5.4.2.4). Catalysed by bisphosphoglycerate/phosphoglycerate mutase: Bpgm.
  2,3-Bisphospho-D-glycerate <=> 3-Phospho-D-glycerate. 2,3-Bisphospho-D-glycerate + Protein histidine <=> 3-Phospho-D-glycerate + Protein N(tau)-phospho-L-histidine (R01516, EC 5.4.2.11). Catalysed by bisphosphoglycerate/phosphoglycerate mutase: Bpgm.
  2,3-Bisphospho-D-glycerate <=> 2-Phospho-D-glycerate. 2,3-Bisphospho-D-glycerate + H2O <=> 2-Phospho-D-glycerate + Orthophosphate (R09532, EC 3.1.3.80). Catalysed by multiple inositol-polyphosphate phosphatase / 2,3-bisphosphoglycerate 3-phosphatase: Minpp1 (105986352).
  D-Ribulose 5-phosphate <=> D-Ribulose. ATP + D-Ribulose <=> ADP + D-Ribulose 5-phosphate (R01526, EC 2.7.1.47). Catalysed by D-ribulokinase: Fggy (105990020).
  GTP <=> GMP. GTP + H2O <=> GMP + Diphosphate (R00426, EC 3.6.1.9). Catalysed by ectonucleotide pyrophosphatase/phosphodiesterase family member 1/3: Enpp3, Enpp1.
  GMP <=> GDP. GDP + H2O <=> GMP + Orthophosphate (R00328, EC 3.6.1.5, 3.6.1.6). Catalysed by apyrase: Entpd1, Entpd8, Entpd3; ectonucleoside triphosphate diphosphohydrolase 5/6: Entpd5 (105983604), Entpd6 (105993696); soluble calcium-activated nucleotidase 1: Cant1 (105980115); ectonucleoside triphosphate diphosphohydrolase 4: Entpd4 (105999436).
  GDP <=> GTP. GTP + H2O <=> GDP + Orthophosphate (R00335, EC 3.6.1.5). Catalysed by apyrase: Entpd1, Entpd8, Entpd3.
  Guanosine 3'-diphosphate 5'-triphosphate <=> Guanosine 3',5'-bis(diphosphate). Guanosine 3'-diphosphate 5'-triphosphate + H2O <=> Guanosine 3',5'-bis(diphosphate) + Orthophosphate (R03409, EC 3.6.1.11). Catalysed by exopolyphosphatase: Prune1 (105984986).
  GDP <=> GTP. GTP + Pyruvate <=> GDP + Phosphoenolpyruvate (R00430, EC 2.7.1.40). Catalysed by pyruvate kinase: Pkm; pyruvate kinase isozymes R/L: Pklr.
  GTP <=> 3',5'-Cyclic GMP. GTP <=> 3',5'-Cyclic GMP + Diphosphate (R00434, EC 4.6.1.1, 4.6.1.2). Catalysed by adenylate cyclase 1: Adcy1 (105998287); adenylate cyclase 2: Adcy2 (105983849); adenylate cyclase 3: Adcy3 (105983683); adenylate cyclase 4: Adcy4 (105992475); adenylate cyclase 5: Adcy5 (105987907); adenylate cyclase 6: Adcy6 (105987548); adenylate cyclase 7: Adcy7 (105994440); adenylate cyclase 8: Adcy8 (105992323); adenylate cyclase 9: Adcy9 (105981874); adenylate cyclase 10: 105987747, Adcy10 (105989633); guanylate cyclase soluble subunit alpha: Gucy1a2 (105980723), Gucy1a1 (105995912); guanylate cyclase soluble subunit beta: Gucy1b1 (105995942), 105999722; heat-stable enterotoxin receptor: Gucy2c (105992222); guanylate cyclase 2D/E: Gucy2d (105983282), 105983940; guanylate cyclase 2F: Gucy2f (105992794); atrial natriuretic peptide receptor 1: Npr1 (105984966); atrial natriuretic peptide receptor 2: Npr2 (105993342); guanylate cyclase 2G: 105986609.
  3',5'-Cyclic GMP <=> GMP. 3',5'-Cyclic GMP + H2O <=> GMP (R01234, EC 3.1.4.17, 3.1.4.35). Catalysed by rod cGMP-specific 3',5'-cyclic phosphodiesterase subunit alpha: Pde6a (105992590); cGMP-inhibited 3',5'-cyclic phosphodiesterase B: Pde3b (105999173); dual 3',5'-cyclic-AMP and -GMP phosphodiesterase 11: Pde11a (105994507); calcium/calmodulin-dependent 3',5'-cyclic nucleotide phosphodiesterase: Pde1a (105996524), Pde1b (105997936), Pde1c (105999983); rod cGMP-specific 3',5'-cyclic phosphodiesterase subunit beta: Pde6b (105991300); cone cGMP-specific 3',5'-cyclic phosphodiesterase subunit alpha': Pde6c (105999388); retinal rod rhodopsin-sensitive cGMP 3',5'-cyclic phosphodiesterase subunit delta: Pde6d (105993082); retinal rod rhodopsin-sensitive cGMP 3',5'-cyclic phosphodiesterase subunit gamma: Pde6g (105998440); retinal cone rhodopsin-sensitive cGMP 3',5'-cyclic phosphodiesterase subunit gamma: Pde6h (105992277); high affinity cGMP-specific 3',5'-cyclic phosphodiesterase 9: Pde9a (105993989); cGMP-specific 3',5'-cyclic phosphodiesterase: Pde5a (105991235); cGMP-dependent 3',5'-cyclic phosphodiesterase: Pde2a (105984057); cAMP and cAMP-inhibited cGMP 3',5'-cyclic phosphodiesterase 10: Pde10a (105991796).
  Guanine <=> GMP. GMP + Diphosphate <=> Guanine + 5-Phospho-alpha-D-ribose 1-diphosphate (R01229, EC 2.4.2.8). Catalysed by hypoxanthine phosphoribosyltransferase: Hprt1 (105986958).
  Xanthine <=> Xanthosine 5'-phosphate. Xanthosine 5'-phosphate + Diphosphate <=> Xanthine + 5-Phospho-alpha-D-ribose 1-diphosphate (R02142, EC 2.4.2.8). Catalysed by hypoxanthine phosphoribosyltransferase: Hprt1.
  Xanthosine 5'-phosphate <=> Xanthosine. Xanthosine 5'-phosphate + H2O <=> Xanthosine + Orthophosphate (R02719, EC 3.1.3.5). Catalysed by 5'-nucleotidase: 105983607, Nt5m, Nt5c1a, Nt5c2, 105992382, Nt5c; 5'-nucleotidase: Nt5e.
  Xanthosine <=> Xanthine. Xanthosine + Orthophosphate <=> Xanthine + alpha-D-Ribose 1-phosphate (R02297, EC 2.4.2.1). Catalysed by purine-nucleoside phosphorylase: Pnp.
  1-Methylxanthine <=> 1,7-Dimethylxanthine. 1,7-Dimethylxanthine <=> 1-Methylxanthine (R07943, EC 1.14.14.1). Catalysed by cytochrome P450 family 1 subfamily A2: 105982353, 105982354, 105982355.
  1,7-Dimethylxanthine <=> 5-Acetylamino-6-formylamino-3-methyluracil (R07940, EC 2.3.1.5). Catalysed by arylamine N-acetyltransferase: 105991867, 105992221, 105992232.
  1,7-Dimethylxanthine <=> 1,7-Dimethyluric acid (R07945, EC 1.14.14.1). Catalysed by cytochrome P450 family 1 subfamily A2: 105982353, 105982354, 105982355.
  1,7-Dimethylxanthine <=> 1,7-Dimethyluric acid. 1,7-Dimethylxanthine + Oxygen + H2O <=> 1,7-Dimethyluric acid + Hydrogen peroxide (R07977, EC 1.17.3.2). Catalysed by xanthine dehydrogenase/oxidase: Xdh.
  dGTP <=> dGMP. dGTP + H2O <=> dGMP + Diphosphate (R01855, EC 3.6.1.-). Catalysed by XTP/dITP diphosphohydrolase: Itpa (105981672).
  Deoxyguanosine <=> dGMP. ATP + Deoxyguanosine <=> ADP + dGMP (R01967, EC 2.7.1.113). Catalysed by deoxycitidine/deoxyadenosine/deoxyguanosine kinase: Dck (105988448); deoxyguanosine kinase: Dguok (105999579).
  Deoxyguanosine <=> dGMP. dGMP + H2O <=> Deoxyguanosine + Orthophosphate (R01968, EC 3.1.3.5, 3.1.3.89). Catalysed by 5'-nucleotidase: 105983607, Nt5m, Nt5c1a, Nt5c2, 105992382, Nt5c; 5'-deoxynucleotidase: Hddc2 (105993499); 5'-nucleotidase: Nt5e.
  Deoxyguanosine <=> Guanine. Deoxyguanosine + Orthophosphate <=> Guanine + 2-Deoxy-D-ribose 1-phosphate (R01969, EC 2.4.2.1). Catalysed by purine-nucleoside phosphorylase: Pnp.
  Dihydrofolate <=> Folate. Dihydrofolate + NAD+ <=> Folate + NADH + H+ (R02235, EC 1.5.1.3). Catalysed by dihydrofolate reductase: Dhfr.
  Folate <=> Tetrahydrofolate. Tetrahydrofolate + 2 NAD+ <=> Folate + 2 NADH + 2 H+ (R00937, EC 1.5.1.3). Catalysed by dihydrofolate reductase: Dhfr.
  Tetrahydrofolate <=> 10-Formyltetrahydrofolate. 10-Formyltetrahydrofolate + NADP+ + H2O <=> Tetrahydrofolate + CO2 + NADPH + H+ (R00941, EC 1.5.1.6). Catalysed by formyltetrahydrofolate dehydrogenase: Aldh1l1 (105981372), Aldh1l2 (105988073).
  5,10-Methylenetetrahydrofolate <=> 5-Methyltetrahydrofolate. 5-Methyltetrahydrofolate + NADP+ <=> 5,10-Methylenetetrahydrofolate + NADPH + H+ (R01224, EC 1.5.1.53). Catalysed by methylenetetrahydrofolate reductase (NADPH): Mthfr (105997431).
  Tetrahydrofolate <=> Folinic acid. Folinic acid + L-Glutamate <=> Tetrahydrofolate + N-Formyl-L-glutamate (R03189, EC 2.1.2.5). Catalysed by glutamate formiminotransferase / formiminotetrahydrofolate cyclodeaminase: Ftcd.
  Folinic acid <=> 5,10-Methenyltetrahydrofolate. ATP + Folinic acid + H+ <=> ADP + Orthophosphate + 5,10-Methenyltetrahydrofolate (R02301, EC 6.3.3.2). Catalysed by 5-formyltetrahydrofolate cyclo-ligase: Mthfs (105982547).
  5,10-Methenyltetrahydrofolate <=> 5-Formiminotetrahydrofolate. 5-Formiminotetrahydrofolate + H+ <=> 5,10-Methenyltetrahydrofolate + Ammonia (R02302, EC 4.3.1.4). Catalysed by glutamate formiminotransferase / formiminotetrahydrofolate cyclodeaminase: Ftcd.
  Tetrahydrofolate <=> 10-Formyltetrahydrofolate. L-Methionyl-tRNA + 10-Formyltetrahydrofolate <=> Tetrahydrofolate + N-Formylmethionyl-tRNA (R03940, EC 2.1.2.9). Catalysed by methionyl-tRNA formyltransferase: Mtfmt (105980931).
  Tetrahydrofolate <=> 5,10-Methenyltetrahydrofolate. 5'-Phosphoribosylglycinamide + 5,10-Methenyltetrahydrofolate + H2O <=> 5'-Phosphoribosyl-N-formylglycinamide + Tetrahydrofolate (R04326, EC 2.1.2.2). Catalysed by phosphoribosylamine--glycine ligase / phosphoribosylglycinamide formyltransferase / phosphoribosylformylglycinamidine cyclo-ligase: Gart.
  Folate <=> Tetrahydrofolate. Tetrahydrofolate + 2 NADP+ <=> Folate + 2 NADPH + 2 H+ (R00940, EC 1.5.1.3). Catalysed by dihydrofolate reductase: Dhfr.
  Dihydrofolate <=> Folate. Dihydrofolate + NADP+ <=> Folate + NADPH + H+ (R02236, EC 1.5.1.3). Catalysed by dihydrofolate reductase: Dhfr.
  L-Methionine <=> 4-Methylthio-2-oxobutanoic acid. L-Methionine + H2O + Oxygen <=> 4-Methylthio-2-oxobutanoic acid + Ammonia + Hydrogen peroxide (R00648, EC 1.4.3.2). Catalysed by L-amino-acid oxidase: 105985117, 105985269, 105986039, Il4i1.
  Methanethiol <=> Hydrogen sulfide. Methanethiol + Oxygen + H2O <=> Hydrogen sulfide + Formaldehyde + Hydrogen peroxide (R01851, EC 1.8.3.4). Catalysed by methanethiol oxidase: Selenbp1 (105984945).
  Thiosulfate <=> Sulfite. Thiosulfate + Cyanide ion <=> Sulfite + Thiocyanate (R01931, EC 2.8.1.1). Catalysed by thiosulfate/3-mercaptopyruvate sulfurtransferase: Tst, Mpst.
  ADP <=> AMP. ADP + H2O <=> AMP + Orthophosphate (R00122, EC 3.6.1.5). Catalysed by apyrase: Entpd1, Entpd8, Entpd3.
  AMP <=> Adenosine. ATP + Adenosine <=> ADP + AMP (R00185, EC 2.7.1.20). Catalysed by adenosine kinase: Adk (105992643).
  Adenosine <=> Adenine. Adenosine + Orthophosphate <=> Adenine + alpha-D-Ribose 1-phosphate (R01561, EC 2.4.2.1). Catalysed by purine-nucleoside phosphorylase: Pnp; purine-nucleoside/S-methyl-5'-thioadenosine phosphorylase / adenosine deaminase: Lacc1.
  AMP <=> Adenine. AMP + Diphosphate <=> Adenine + 5-Phospho-alpha-D-ribose 1-diphosphate (R00190, EC 2.4.2.7). Catalysed by adenine phosphoribosyltransferase: Aprt (105983006).
  P1,P4-Bis(5'-adenosyl)tetraphosphate <=> ATP. P1,P4-Bis(5'-adenosyl)tetraphosphate + H2O <=> ATP + AMP (R00184, EC 3.6.1.17). Catalysed by bis(5'-nucleosidyl)-tetraphosphatase: Nudt2 (105993363).
  ATP <=> AMP. ATP + H2O <=> AMP + Diphosphate (R00087, EC 3.6.1.9). Catalysed by ectonucleotide pyrophosphatase/phosphodiesterase family member 1/3: Enpp3, Enpp1.
  ATP <=> 3',5'-Cyclic AMP. ATP <=> 3',5'-Cyclic AMP + Diphosphate (R00089, EC 4.6.1.1). Catalysed by adenylate cyclase 1: Adcy1; adenylate cyclase 2: Adcy2; adenylate cyclase 3: Adcy3; adenylate cyclase 4: Adcy4; adenylate cyclase 5: Adcy5; adenylate cyclase 6: Adcy6; adenylate cyclase 7: Adcy7; adenylate cyclase 8: Adcy8; adenylate cyclase 9: Adcy9; adenylate cyclase 10: 105987747, Adcy10.
  3',5'-Cyclic AMP <=> AMP. 3',5'-Cyclic AMP + H2O <=> AMP (R00191, EC 3.1.4.17, 3.1.4.53). Catalysed by cAMP-specific phosphodiesterase 4: Pde4b (105988855), Pde4d (105992411), Pde4a (105999068); cGMP-inhibited 3',5'-cyclic phosphodiesterase B: Pde3b; dual 3',5'-cyclic-AMP and -GMP phosphodiesterase 11: Pde11a; calcium/calmodulin-dependent 3',5'-cyclic nucleotide phosphodiesterase: Pde1a, Pde1b, Pde1c; cGMP-dependent 3',5'-cyclic phosphodiesterase: Pde2a; high affinity cAMP-specific 3',5'-cyclic phosphodiesterase 7: Pde7b (105993529), Pde7a (105999464); high affinity cAMP-specific and IBMX-insensitive 3',5'-cyclic phosphodiesterase 8: Pde8a (105982288), Pde8b (105985398); cAMP and cAMP-inhibited cGMP 3',5'-cyclic phosphodiesterase 10: Pde10a.
  dATP <=> dADP. dATP + Pyruvate <=> dADP + Phosphoenolpyruvate (R01138, EC 2.7.1.40). Catalysed by pyruvate kinase: Pkm; pyruvate kinase isozymes R/L: Pklr.
